KBase model GCF_000550765.1: One carbon pool by folate
Organism: Komagataeibacter xylinus E25
6 reactions and 4 genes.
The model file names no subsystems; reactions are grouped by the subsystem or pathway that their identifiers have in BiGG, VMH, KEGG or MetaCyc, so a group may be only a fragment of its pathway.

1. 5,10-methylenetetrahydrofolate:NADP+ oxidoreductase, EC 1.5.1.5
   NADP + 5-10-Methylenetetrahydrofolate <=> NADPH + 5-10-Methenyltetrahydrofolate  (cytosol)
   Genes: H845_RS00380 and H845_RS15080

2. 5,10-Methenyltetrahydrofolate 5-hydrolase(decyclizing), EC 3.5.4.9
   H2O + 5-10-Methenyltetrahydrofolate <=> H+ + 10-Formyltetrahydrofolate  (cytosol)
   Genes: H845_RS00380 and H845_RS15080

3. 5-Formyltetrahydrofolate cyclo-ligase (ADP-forming), EC 6.3.3.2
   ATP + 5-Formyltetrahydrofolate => ADP + Phosphate + 5-10-Methenyltetrahydrofolate  (cytosol)
   Genes: H845_RS13995

4. 5,6,7,8-Tetrahydrofolate:NADP+ oxidoreductase, EC 1.5.1.3
   NADP + Tetrahydrofolate <=> NADPH + H+ + Dihydrofolate  (cytosol)
   Genes: H845_RS11060

5. Dihydrofolate:NADP+ oxidoreductase, EC 1.5.1.3
   NADP + Dihydrofolate <=> NADPH + H+ + Folate  (cytosol)
   Genes: H845_RS11060

6. 5-methyltetrahydrofolate:NAD+ oxidoreductase, EC 1.5.1.20
   NADH + H+ + 5-10-Methylenetetrahydrofolate => NAD + 5-Methyltetrahydrofolate  (cytosol)

Genes: H845_RS00380, H845_RS15080, H845_RS13995, H845_RS11060